Vibrio vulnificus YJ016 SEED model (ModelSEED/ProjectNotebooks): Lysine Biosynthesis DAP Pathway
Organism: Vibrio vulnificus YJ016
7 reactions and 7 genes.

reaction | equation | compartment | EC | gene rule | PMID
L-Aspartate-4-semialdehyde hydro-lyase (adding pyruvate and | Pyruvate + L-Aspartate4-semialdehyde → 2 H2O + H+ + Dihydrodipicolinate | cytosol | 4.2.1.52 | peg.5446 | -
2,3,4,5-Tetrahydrodipicolinate:NADP+ oxidoreductase | NADP + tetrahydrodipicolinate ⇌ NADPH + H+ + Dihydrodipicolinate | cytosol | 1.3.1.26 | peg.691 | -
N-Succinyl-LL-2,6-diaminoheptanedioate amidohydrolase | H2O + N-Succinyl-L-2,6-diaminopimelate ⇌ Succinate + LL-2,6-Diaminopimelate | cytosol | 3.5.1.18 | peg.5374 | -
LL-2,6-Diaminoheptanedioate 2-epimerase | LL-2,6-Diaminopimelate ⇌ meso-2,6-Diaminopimelate | cytosol | 5.1.1.7 | peg.156 | -
meso-2,6-Diaminoheptanedioate carboxy-lyase | H+ + meso-2,6-Diaminopimelate → CO2 + L-Lysine | cytosol | 4.1.1.20 | peg.155 | -
Succinyl-CoA:2,3,4,5-tetrahydropyridine-2,6-dicarboxylate | H2O + Succinyl-CoA + tetrahydrodipicolinate ⇌ CoA + N-Succinyl-L-2-amino-6-oxopimelate | cytosol | 2.3.1.117 | peg.2690 | -
N-Succinyl-L-2,6-diaminoheptanedioate:2-ocoglytarate | 2-Oxoglutarate + N-Succinyl-L-2,6-diaminopimelate ⇌ L-Glutamate + N-Succinyl-L-2-amino-6-oxopimelate | cytosol | 2.6.1.17 | peg.3120 | -